A KEGG organism pathway
Organism: Treponema pallidum subsp. pallidum Nichols (Prokaryotes > Bacteria > Spirochaetota > Treponema)
Derived from the reference map by orthology, which does not show that the pathway is active here.
Only part of this genome's gene assignments is listed here.

Reaction sequence 1:
1) ADP => dADP. dADP + Thioredoxin disulfide + H2O <=> Thioredoxin + ADP (R02017, EC 1.17.4.1). Catalysed by ribonucleoside-diphosphate reductase alpha chain: nrdA (TPANIC_1008); ribonucleoside-diphosphate reductase beta chain: nrdB (TPANIC_0053).
2) dADP <=> dATP. ATP + dADP <=> ADP + dATP (R01137, EC 2.7.4.6). Catalysed by nucleoside-diphosphate kinase: ndk (TPANIC_1010).
3) New starting compound: GDP => dGDP. dGDP + Thioredoxin disulfide + H2O <=> GDP + Thioredoxin (R02019, EC 1.17.4.1). Catalysed by ribonucleoside-diphosphate reductase alpha chain: nrdA; ribonucleoside-diphosphate reductase beta chain: nrdB.
4) dGDP <=> dGTP. ATP + dGDP <=> ADP + dGTP (R01857, EC 2.7.4.6). Catalysed by nucleoside-diphosphate kinase: ndk.
5) New starting compound: CDP => dCDP. dCDP + Thioredoxin disulfide + H2O <=> Thioredoxin + CDP (R02024, EC 1.17.4.1). Catalysed by ribonucleoside-diphosphate reductase alpha chain: nrdA; ribonucleoside-diphosphate reductase beta chain: nrdB.
6) dCDP <=> dCTP. ATP + dCDP <=> ADP + dCTP (R02326, EC 2.7.4.6). Catalysed by nucleoside-diphosphate kinase: ndk.
7) New starting compound: UDP <=> dUDP. dUDP + Thioredoxin disulfide + H2O <=> Thioredoxin + UDP (R02018, EC 1.17.4.1). Catalysed by ribonucleoside-diphosphate reductase alpha chain: nrdA; ribonucleoside-diphosphate reductase beta chain: nrdB.
8) dUDP <=> dUTP. ATP + dUDP <=> ADP + dUTP (R02331, EC 2.7.4.6). Catalysed by nucleoside-diphosphate kinase: ndk.

Reaction sequence 2:
1) UDP <=> dUDP. Reaction R02018 (nrdA, nrdB), as in step 7 of reaction sequence 1.
2) dUDP <=> dUTP. Reaction R02331 (ndk), as in step 8 of reaction sequence 1.
3) dUTP => dUMP. dUTP + H2O <=> dUMP + Diphosphate (R02100, EC 3.6.1.23). Catalysed by dUTP diphosphatase: dut (TPANIC_0885).
4) dUMP => dTMP. 5,10-Methylenetetrahydrofolate + dUMP + NADPH + H+ <=> Tetrahydrofolate + dTMP + NADP+ (R06613, EC 2.1.1.148). Catalysed by thymidylate synthase (FAD): thyX (TPANIC_1007).
5) dTMP => dTDP. ATP + dTMP <=> ADP + dTDP (R02094, EC 2.7.4.9). Catalysed by dTMP kinase: tmk (TPANIC_0354).
6) dTDP <=> dTTP. ATP + dTDP <=> ADP + dTTP (R02093, EC 2.7.4.6). Catalysed by nucleoside-diphosphate kinase: ndk.

Reaction sequence 3:
1) UMP <=> UDP. ATP + UMP <=> ADP + UDP (R00158, EC 2.7.4.22). Catalysed by uridylate kinase: pyrH (TPANIC_0099).
2) UDP <=> UTP. ATP + UDP <=> ADP + UTP (R00156, EC 2.7.4.6). Catalysed by nucleoside-diphosphate kinase: ndk.
3) UTP => CTP. ATP + UTP + Ammonia <=> ADP + Orthophosphate + CTP (R00571, EC 6.3.4.2). Catalysed by CTP synthase: pyrG (TPANIC_0305). Alternatively: ATP + UTP + L-Glutamine + H2O <=> ADP + Orthophosphate + CTP + L-Glutamate (R00573, EC 6.3.4.2). Catalysed by CTP synthase: pyrG.
4) CTP <=> CDP. ATP + CDP <=> ADP + CTP (R00570, EC 2.7.4.6). Catalysed by nucleoside-diphosphate kinase: ndk.

Reaction sequence 4 (genes listed for only part of it):
1) IMP => N6-(1,2-Dicarboxyethyl)-AMP. Reaction R01135.
2) N6-(1,2-Dicarboxyethyl)-AMP => AMP. Reaction R01083.
3) AMP <=> ADP. ATP + AMP <=> 2 ADP (R00127, EC 2.7.4.3). Catalysed by adenylate kinase: adk (TPANIC_0595).
4) ADP <=> ATP. ATP + NDP <=> ADP + Nucleoside triphosphate (R00331, EC 2.7.4.6). Catalysed by nucleoside-diphosphate kinase: ndk.

Reaction sequence 5 (genes listed for only part of it):
1) GMP => Guanosine. GMP + H2O <=> Guanosine + Orthophosphate (R01227, EC 3.1.3.5). Catalysed by 5'/3'-nucleotidase: surE (TPANIC_0419); 5'-nucleotidase / UDP-sugar diphosphatase: ushA (TPANIC_0104).
2) Guanosine <=> Guanine. Guanosine + Orthophosphate <=> Guanine + alpha-D-Ribose 1-phosphate (R02147, EC 2.4.2.1). Catalysed by purine-nucleoside phosphorylase: deoD (TPANIC_0734).
3) Guanine => Xanthine. Reaction R01676.
4) Xanthine => Urate. Xanthine + NAD+ + H2O <=> Urate + NADH + H+ (R02103, EC 1.17.1.4). Catalysed by xanthine dehydrogenase large subunit: coxL (TPANIC_0079).

Further reactions:
IMP => Inosine. IMP + H2O <=> Inosine + Orthophosphate (R01126, EC 3.1.3.5). Catalysed by 5'/3'-nucleotidase: surE; 5'-nucleotidase / UDP-sugar diphosphatase: ushA.
AMP => Adenosine. AMP + H2O <=> Adenosine + Orthophosphate (R00183, EC 3.1.3.5). Catalysed by 5'/3'-nucleotidase: surE; 5'-nucleotidase / UDP-sugar diphosphatase: ushA.
Inosine <=> Hypoxanthine. Inosine + Orthophosphate <=> Hypoxanthine + alpha-D-Ribose 1-phosphate (R01863, EC 2.4.2.1). Catalysed by purine-nucleoside phosphorylase: deoD.
Hypoxanthine => Xanthine. Hypoxanthine + NAD+ + H2O <=> Xanthine + NADH + H+ (R01768, EC 1.17.1.4). Catalysed by xanthine dehydrogenase large subunit: coxL.
GDP <=> GTP. ATP + GDP <=> ADP + GTP (R00330, EC 2.7.4.6). Catalysed by nucleoside-diphosphate kinase: ndk.
Adenine <=> AMP. AMP + Diphosphate <=> Adenine + 5-Phospho-alpha-D-ribose 1-diphosphate (R00190, EC 2.4.2.7). Catalysed by adenine phosphoribosyltransferase: apt (TPANIC_1039).
dGMP => Deoxyguanosine. dGMP + H2O <=> Deoxyguanosine + Orthophosphate (R01968, EC 3.1.3.5). Catalysed by 5'/3'-nucleotidase: surE; 5'-nucleotidase / UDP-sugar diphosphatase: ushA.
Deoxyguanosine <=> Guanine. Deoxyguanosine + Orthophosphate <=> Guanine + 2-Deoxy-D-ribose 1-phosphate (R01969, EC 2.4.2.1). Catalysed by purine-nucleoside phosphorylase: deoD.
Uracil => UMP. UMP + Diphosphate <=> Uracil + 5-Phospho-alpha-D-ribose 1-diphosphate (R00966, EC 2.4.2.9). Catalysed by uracil phosphoribosyltransferase: upp (TPANIC_0448).
UMP => Uridine. UMP + H2O <=> Uridine + Orthophosphate (R00963, EC 3.1.3.5). Catalysed by 5'/3'-nucleotidase: surE; 5'-nucleotidase / UDP-sugar diphosphatase: ushA.
Uridine <=> Uracil. Uridine + Orthophosphate <=> Uracil + alpha-D-Ribose 1-phosphate (R01876, EC 2.4.2.3). Catalysed by uridine phosphorylase: udp (TPANIC_1027).
CMP => Cytidine. CMP + H2O <=> Cytidine + Orthophosphate (R00511, EC 3.1.3.5). Catalysed by 5'/3'-nucleotidase: surE; 5'-nucleotidase / UDP-sugar diphosphatase: ushA.
CMP <=> CDP. ATP + CMP <=> ADP + CDP (R00512, EC 2.7.4.25). Catalysed by CMP/dCMP kinase: cmk (TPANIC_0342).
dCMP => dUMP. dCMP + H2O <=> dUMP + Ammonia (R01663, EC 3.5.4.12). Catalysed by dCMP deaminase: dctD (TPANIC_0274).
dUMP => dUDP. ATP + dUMP <=> ADP + dUDP (R02098, EC 2.7.4.9). Catalysed by dTMP kinase: tmk.
dUMP => Deoxyuridine. dUMP + H2O <=> Deoxyuridine + Orthophosphate (R02102, EC 3.1.3.5). Catalysed by 5'/3'-nucleotidase: surE; 5'-nucleotidase / UDP-sugar diphosphatase: ushA.
dCMP => Deoxycytidine. dCMP + H2O <=> Deoxycytidine + Orthophosphate (R01664, EC 3.1.3.5). Catalysed by 5'/3'-nucleotidase: surE; 5'-nucleotidase / UDP-sugar diphosphatase: ushA.
dCMP <=> dCDP. ATP + dCMP <=> ADP + dCDP (R01665, EC 2.7.4.25). Catalysed by CMP/dCMP kinase: cmk.
dTMP => Thymidine. dTMP + H2O <=> Thymidine + Orthophosphate (R01569, EC 3.1.3.5). Catalysed by 5'/3'-nucleotidase: surE; 5'-nucleotidase / UDP-sugar diphosphatase: ushA.
Adenosine <=> Adenine. Adenosine + Orthophosphate <=> Adenine + alpha-D-Ribose 1-phosphate (R01561, EC 2.4.2.1). Catalysed by purine-nucleoside phosphorylase: deoD.
Xanthosine 5'-phosphate => Xanthosine. Xanthosine 5'-phosphate + H2O <=> Xanthosine + Orthophosphate (R02719, EC 3.1.3.5). Catalysed by 5'/3'-nucleotidase: surE; 5'-nucleotidase / UDP-sugar diphosphatase: ushA.
Xanthosine <=> Xanthine. Xanthosine + Orthophosphate <=> Xanthine + alpha-D-Ribose 1-phosphate (R02297, EC 2.4.2.1). Catalysed by purine-nucleoside phosphorylase: deoD.
dIDP <=> dITP. ATP + dIDP <=> ADP + dITP (R03530, EC 2.7.4.6). Catalysed by nucleoside-diphosphate kinase: ndk.
2'-Deoxyinosine 5'-phosphate => Deoxyinosine. 2'-Deoxyinosine 5'-phosphate + H2O <=> Deoxyinosine + Orthophosphate (R12958, EC 3.1.3.5). Catalysed by 5'/3'-nucleotidase: surE; 5'-nucleotidase / UDP-sugar diphosphatase: ushA.
Deoxyinosine <=> Hypoxanthine. Deoxyinosine + Orthophosphate <=> Hypoxanthine + 2-Deoxy-D-ribose 1-phosphate (R02748, EC 2.4.2.1). Catalysed by purine-nucleoside phosphorylase: deoD.
IDP <=> ITP. ATP + IDP <=> ADP + ITP (R00722, EC 2.7.4.6). Catalysed by nucleoside-diphosphate kinase: ndk.
dAMP <=> dADP. ATP + dAMP <=> ADP + dADP (R01547, EC 2.7.4.3). Catalysed by adenylate kinase: adk.
dAMP => Deoxyadenosine. dAMP + H2O <=> Deoxyadenosine + Orthophosphate (R02088, EC 3.1.3.5). Catalysed by 5'/3'-nucleotidase: surE; 5'-nucleotidase / UDP-sugar diphosphatase: ushA.
Deoxyadenosine <=> Adenine. Deoxyadenosine + Orthophosphate <=> Adenine + 2-Deoxy-D-ribose 1-phosphate (R02557, EC 2.4.2.1). Catalysed by purine-nucleoside phosphorylase: deoD.

The pathway described above: Nucleotide metabolism - Treponema pallidum subsp. pallidum Nichols
KEGG pathway tpw01232
Class: Pathway map

Modules complete in this genome:
Pyrimidine ribonucleotide biosynthesis, UMP => UDP/UTP,CDP/CTP (M00052)
Deoxyribonucleotide biosynthesis, ADP/GDP/CDP/UDP => dATP/dGTP/dCTP/dUTP (M00053)
Pyrimidine deoxyribonucleotide biosynthesis, UDP => dTTP (M00938)
